Biosynthesis of cofactors - Cutibacterium acnes KPA171202 (part 1 of 2)
KEGG pathway pac01240
Organism: Cutibacterium acnes KPA171202 (Prokaryotes > Bacteria > Actinomycetota > Cutibacterium)
Derived from the reference map by orthology, which does not show that the pathway is active here.
Class: Pathway map

Pyrimidine ribonucleotide biosynthesis, UMP => UDP/UTP,CDP/CTP (module M00052, complete in this genome):
1) UMP <=> UDP. ATP + UMP <=> ADP + UDP (R00158, EC 2.7.4.22). Catalysed by uridylate kinase: PPA1519.
2) UDP <=> UTP. ATP + UDP <=> ADP + UTP (R00156, EC 2.7.4.6). Catalysed by nucleoside-diphosphate kinase: PPA0823.
3) UTP => CTP. ATP + UTP + Ammonia <=> ADP + Orthophosphate + CTP (R00571, EC 6.3.4.2). Catalysed by CTP synthase: PPA1390. Alternatively: ATP + UTP + L-Glutamine + H2O <=> ADP + Orthophosphate + CTP + L-Glutamate (R00573, EC 6.3.4.2). Catalysed by CTP synthase: PPA1390.
4) CTP <=> CDP. ATP + CDP <=> ADP + CTP (R00570, EC 2.7.4.6). Catalysed by nucleoside-diphosphate kinase: PPA0823.

Coenzyme A biosynthesis, pantothenate => CoA (module M00120, complete in this genome):
1) Pantothenate => D-4'-Phosphopantothenate. ATP + Pantothenate <=> ADP + D-4'-Phosphopantothenate (R03018, EC 2.7.1.33). Catalysed by type I pantothenate kinase: PPA1799.
2) D-4'-Phosphopantothenate => (R)-4'-Phosphopantothenoyl-L-cysteine. CTP + D-4'-Phosphopantothenate + L-Cysteine <=> CMP + Diphosphate + (R)-4'-Phosphopantothenoyl-L-cysteine (R04231, EC 6.3.2.5). Catalysed by phosphopantothenoylcysteine decarboxylase / phosphopantothenate---cysteine ligase: PPA1192.
3) (R)-4'-Phosphopantothenoyl-L-cysteine => Pantetheine 4'-phosphate. (R)-4'-Phosphopantothenoyl-L-cysteine <=> Pantetheine 4'-phosphate + CO2 (R03269, EC 4.1.1.36). Catalysed by phosphopantothenoylcysteine decarboxylase / phosphopantothenate---cysteine ligase: PPA1192.
4) Pantetheine 4'-phosphate => Dephospho-CoA. ATP + Pantetheine 4'-phosphate <=> Diphosphate + Dephospho-CoA (R03035, EC 2.7.7.3). Catalysed by pantetheine-phosphate adenylyltransferase: PPA1463.
5) Dephospho-CoA => CoA. ATP + Dephospho-CoA <=> ADP + CoA (R00130, EC 2.7.1.24). Catalysed by dephospho-CoA kinase: PPA0785.

Biotin biosynthesis, pimeloyl-ACP/CoA => biotin (module M00123, complete in this genome):
1) Pimeloyl-[acyl-carrier protein] => 8-Amino-7-oxononanoate. Pimeloyl-[acyl-carrier protein] + L-Alanine <=> 8-Amino-7-oxononanoate + Acyl-carrier protein + CO2 (R10124, EC 2.3.1.47). Catalysed by 8-amino-7-oxononanoate synthase: PPA1866.
2) New starting compound: Pimeloyl-CoA => 8-Amino-7-oxononanoate. Pimeloyl-CoA + L-Alanine <=> 8-Amino-7-oxononanoate + CoA + CO2 (R03210, EC 2.3.1.47). Catalysed by 8-amino-7-oxononanoate synthase: PPA1866.
3) 8-Amino-7-oxononanoate => 7,8-Diaminononanoate. S-Adenosyl-L-methionine + 8-Amino-7-oxononanoate <=> S-Adenosyl-4-methylthio-2-oxobutanoate + 7,8-Diaminononanoate (R03231, EC 2.6.1.62). Catalysed by adenosylmethionine---8-amino-7-oxononanoate aminotransferase: PPA0967.
4) 7,8-Diaminononanoate => Dethiobiotin. ATP + 7,8-Diaminononanoate + CO2 <=> ADP + Orthophosphate + Dethiobiotin (R03182, EC 6.3.3.3). Catalysed by dethiobiotin synthetase: PPA0968.
5) Dethiobiotin => Biotin. Dethiobiotin + Sulfur donor + 2 S-Adenosyl-L-methionine + 2 e- + 2 H+ <=> Biotin + 2 L-Methionine + 2 5'-Deoxyadenosine (R01078, EC 2.8.1.6). Catalysed by biotin synthase: PPA1407.

Adenine ribonucleotide biosynthesis, IMP => ADP,ATP (module M00049, complete in this genome):
1) IMP => N6-(1,2-Dicarboxyethyl)-AMP. GTP + IMP + L-Aspartate <=> GDP + Orthophosphate + N6-(1,2-Dicarboxyethyl)-AMP (R01135, EC 6.3.4.4). Catalysed by adenylosuccinate synthase: PPA1994.
2) N6-(1,2-Dicarboxyethyl)-AMP => AMP. N6-(1,2-Dicarboxyethyl)-AMP <=> Fumarate + AMP (R01083, EC 4.3.2.2). Catalysed by adenylosuccinate lyase: PPA1992.
3) AMP => ADP. ATP + AMP <=> 2 ADP (R00127, EC 2.7.4.3). Catalysed by adenylate kinase: PPA1834.
4) ADP => ATP. ATP + NDP <=> ADP + Nucleoside triphosphate (R00331, EC 2.7.4.6). Catalysed by nucleoside-diphosphate kinase: PPA0823.

C1-unit interconversion, prokaryotes (module M00140, complete in this genome):
1) Tetrahydrofolate => 5,10-Methylenetetrahydrofolate. 5,10-Methylenetetrahydrofolate + Glycine + H2O <=> Tetrahydrofolate + L-Serine (R00945, EC 2.1.2.1). Catalysed by glycine hydroxymethyltransferase: PPA0369.
2) 5,10-Methylenetetrahydrofolate <=> 5,10-Methenyltetrahydrofolate. 5,10-Methylenetetrahydrofolate + NADP+ <=> 5,10-Methenyltetrahydrofolate + NADPH (R01220, EC 1.5.1.5). Catalysed by methylenetetrahydrofolate dehydrogenase (NADP+) / methenyltetrahydrofolate cyclohydrolase: PPA1743.
3) 5,10-Methenyltetrahydrofolate <=> 10-Formyltetrahydrofolate. 5,10-Methenyltetrahydrofolate + H2O <=> 10-Formyltetrahydrofolate + H+ (R01655, EC 3.5.4.9). Catalysed by methylenetetrahydrofolate dehydrogenase (NADP+) / methenyltetrahydrofolate cyclohydrolase: PPA1743.
4) 10-Formyltetrahydrofolate => Tetrahydrofolate. Tetrahydrofolate + Formate + ATP <=> ADP + Orthophosphate + 10-Formyltetrahydrofolate (R00943, EC 6.3.4.3). Catalysed by formate--tetrahydrofolate ligase: PPA0049.

Lipoic acid biosynthesis, plants and bacteria, octanoyl-ACP => dihydrolipoyl-E2/H (module M00881, complete in this genome):
1) Octanoyl-[acp] => [Lipoyl-carrier protein E2]-N6-octanoyl-L-lysine. Octanoyl-[acp] + Lipoyl-carrier protein E2 <=> [Lipoyl-carrier protein E2]-N6-octanoyl-L-lysine + Acyl-carrier protein (R12427, EC 2.3.1.181). Catalysed by lipoyl(octanoyl) transferase: PPA0692.
2) [Lipoyl-carrier protein E2]-N6-octanoyl-L-lysine => Enzyme N6-(dihydrolipoyl)lysine. [Lipoyl-carrier protein E2]-N6-octanoyl-L-lysine + [Fe-S] cluster scaffold protein carrying a [4Fe-4S]2+ cluster + 2 S-Adenosyl-L-methionine + 2 Reduced [2Fe-2S] ferredoxin + 8 H+ <=> Enzyme N6-(dihydrolipoyl)lysine + [Fe-S] cluster scaffold protein + 2 Hydrogen sulfide + 4 Fe2+ + 2 L-Methionine + 2 5'-Deoxyadenosine + 2 Oxidized [2Fe-2S] ferredoxin (R12423, EC 2.8.1.8). Catalysed by lipoyl synthase: PPA0689.
3) From the substrate of step 1: Octanoyl-[acp] => [Glycine cleavage system H]-N6-octanoyl-L-lysine. Octanoyl-[acp] + Glycine cleavage system H <=> [Glycine cleavage system H]-N6-octanoyl-L-lysine + Acyl-carrier protein (R12428, EC 2.3.1.181). Catalysed by lipoyl(octanoyl) transferase: PPA0692.
4) [Glycine cleavage system H]-N6-octanoyl-L-lysine => Dihydrolipoylprotein. [Glycine cleavage system H]-N6-octanoyl-L-lysine + [Fe-S] cluster scaffold protein carrying a [4Fe-4S]2+ cluster + 2 S-Adenosyl-L-methionine + 2 Reduced [2Fe-2S] ferredoxin + 8 H+ <=> Dihydrolipoylprotein + [Fe-S] cluster scaffold protein + 2 Hydrogen sulfide + 4 Fe2+ + 2 L-Methionine + 2 5'-Deoxyadenosine + 2 Oxidized [2Fe-2S] ferredoxin (R12424, EC 2.8.1.8). Catalysed by lipoyl synthase: PPA0689.

Cobalamin biosynthesis, anaerobic, uroporphyrinogen III => sirohydrochlorin => cobyrinate a,c-diamide (module M00924, partly present):
1) Uroporphyrinogen III => Precorrin 2. 2 S-Adenosyl-L-methionine + Uroporphyrinogen III <=> 2 S-Adenosyl-L-homocysteine + Precorrin 2 (R03194, EC 2.1.1.107). Catalysed by uroporphyrin-III C-methyltransferase: PPA0439; uroporphyrinogen III methyltransferase / synthase: PPA0323.
2) Precorrin 2 => Sirohydrochlorin. Reaction R03947. No gene is listed for this step.
3) Sirohydrochlorin => Cobalt-sirohydrochlorin. Sirohydrochlorin + Cobalt ion <=> Cobalt-sirohydrochlorin + 2 H+ (R05807, EC 4.99.1.3). Catalysed by sirohydrochlorin cobaltochelatase: PPA0423.
4) Cobalt-sirohydrochlorin => Cobalt-factor III. Cobalt-sirohydrochlorin + S-Adenosyl-L-methionine <=> Cobalt-factor III + S-Adenosyl-L-homocysteine (R05808, EC 2.1.1.151). Catalysed by precorrin-2/cobalt-factor-2 C20-methyltransferase: PPA0420.
5) Cobalt-factor III => Cobalt-precorrin 4. S-Adenosyl-L-methionine + Cobalt-factor III + Reduced acceptor <=> S-Adenosyl-L-homocysteine + Cobalt-precorrin 4 + Acceptor (R11580, EC 2.1.1.272). Catalysed by cobalt-precorrin 5A hydrolase / cobalt-factor III methyltransferase / precorrin-3B C17-methyltransferase: PPA0422.
6) Cobalt-precorrin 4 => Cobalt-precorrin 5A. Cobalt-precorrin 4 + S-Adenosyl-L-methionine <=> Cobalt-precorrin 5A + S-Adenosyl-L-homocysteine (R05810, EC 2.1.1.271). Catalysed by precorrin-4/cobalt-precorrin-4 C11-methyltransferase: PPA0421.
7) Cobalt-precorrin 5A => Cobalt-precorrin 5B. Cobalt-precorrin 5A + H2O <=> Cobalt-precorrin 5B + Acetaldehyde (R07772, EC 3.7.1.12). Catalysed by cobalt-precorrin 5A hydrolase / cobalt-factor III methyltransferase / precorrin-3B C17-methyltransferase: PPA0422.
8) Cobalt-precorrin 5B => Cobalt-precorrin 6. Reaction R07773. No gene is listed for this step.
9) Cobalt-precorrin 6 => Cobalt-dihydro-precorrin 6. Cobalt-precorrin 6 + NADH + H+ <=> Cobalt-dihydro-precorrin 6 + NAD+ (R05812, EC 1.3.1.106). Catalysed by precorrin-6A/cobalt-precorrin-6A reductase: PPA0440.
10) Cobalt-dihydro-precorrin 6 => Cobalt-precorrin 7. Cobalt-dihydro-precorrin 6 + S-Adenosyl-L-methionine <=> Cobalt-precorrin 7 + S-Adenosyl-L-homocysteine + CO2 (R07774, EC 2.1.1.196). Catalysed by precorrin-6B C5,15-methyltransferase / cobalt-precorrin-6B C5,C15-methyltransferase: PPA0436.
11) Cobalt-precorrin 7 => Cobalt-precorrin 8. Cobalt-precorrin 7 + S-Adenosyl-L-methionine <=> Cobalt-precorrin 8 + S-Adenosyl-L-homocysteine (R07775, EC 2.1.1.289). Catalysed by precorrin-6B C5,15-methyltransferase / cobalt-precorrin-6B C5,C15-methyltransferase: PPA0436.
12) Cobalt-precorrin 8 <=> Cobyrinate (R05814, EC 5.4.99.60). Catalysed by precorrin-8X/cobalt-precorrin-8 methylmutase: PPA0429.
13) Cobyrinate => Cob(II)yrinate a,c diamide. Cobyrinate + 2 L-Glutamine + 2 ATP + 2 H2O <=> Cob(II)yrinate a,c diamide + 2 L-Glutamate + 2 ADP + 2 Orthophosphate (R05815, EC 6.3.5.11). Catalysed by cobyrinic acid a,c-diamide synthase: PPA0438.

Cobalamin biosynthesis, aerobic, uroporphyrinogen III => precorrin 2 => cobyrinate a,c-diamide (module M00925, partly present):
1) Uroporphyrinogen III => Precorrin 2. Reaction R03194 (PPA0439, PPA0323), as in step 1 of module M00924.
2) Precorrin 2 => Precorrin 3A. S-Adenosyl-L-methionine + Precorrin 2 <=> S-Adenosyl-L-homocysteine + Precorrin 3A + H+ (R03948, EC 2.1.1.130). Catalysed by precorrin-2/cobalt-factor-2 C20-methyltransferase: PPA0420.
3) Precorrin 3A => Precorrin 3B. Reaction R05217. No gene is listed for this step.
4) Precorrin 3B => Precorrin 4. S-Adenosyl-L-methionine + Precorrin 3B <=> S-Adenosyl-L-homocysteine + Precorrin 4 (R05180, EC 2.1.1.131). Catalysed by cobalt-precorrin 5A hydrolase / cobalt-factor III methyltransferase / precorrin-3B C17-methyltransferase: PPA0422.
5) Precorrin 4 => Precorrin 5. S-Adenosyl-L-methionine + Precorrin 4 <=> S-Adenosyl-L-homocysteine + Precorrin 5 (R05181, EC 2.1.1.133). Catalysed by precorrin-4/cobalt-precorrin-4 C11-methyltransferase: PPA0421.
6) Precorrin 5 => Precorrin 6X. Precorrin 6X + Acetate + S-Adenosyl-L-homocysteine <=> Precorrin 5 + S-Adenosyl-L-methionine + H2O (R05219, EC 2.1.1.152). Catalysed by precorrin-6A synthase: PPA1920.
7) Precorrin 6X => Precorrin 6Y. Precorrin 6Y + NADP+ <=> Precorrin 6X + NADPH + H+ (R05150, EC 1.3.1.54). Catalysed by precorrin-6A/cobalt-precorrin-6A reductase: PPA0440.
8) Precorrin 6Y => Precorrin 8X. 2 S-Adenosyl-L-methionine + Precorrin 6Y <=> 2 S-Adenosyl-L-homocysteine + Precorrin 8X + CO2 (R05149, EC 2.1.1.132). Catalysed by precorrin-6B C5,15-methyltransferase / cobalt-precorrin-6B C5,C15-methyltransferase: PPA0436.
9) Precorrin 8X <=> Hydrogenobyrinate (R05177, EC 5.4.99.61). Catalysed by precorrin-8X/cobalt-precorrin-8 methylmutase: PPA0429.
10) Hydrogenobyrinate => Hydrogenobyrinate a,c diamide. Hydrogenobyrinate + 2 L-Glutamine + 2 ATP + 2 H2O <=> Hydrogenobyrinate a,c diamide + 2 Orthophosphate + 2 L-Glutamate + 2 ADP (R05224, EC 6.3.5.9). Catalysed by cobyrinic acid a,c-diamide synthase: PPA0438.
11) Hydrogenobyrinate a,c diamide => Cob(II)yrinate a,c diamide. Hydrogenobyrinate a,c diamide + Cobalt ion + ATP + H2O <=> Cob(II)yrinate a,c diamide + Orthophosphate + ADP + H+ (R05227, EC 6.6.1.2). Catalysed by cobaltochelatase CobN: PPA0102, PPA0790, PPA0791.

Heme biosynthesis, plants and bacteria, glutamate => heme (module M00121, partly present):
1) L-Glutamate => L-Glutamyl-tRNA(Glu). tRNA(Glu) + L-Glutamate + ATP <=> L-Glutamyl-tRNA(Glu) + Diphosphate + AMP (R05578, EC 6.1.1.17). Catalysed by glutamyl-tRNA synthetase: PPA1383, PPA1869.
2) L-Glutamyl-tRNA(Glu) => (S)-4-Amino-5-oxopentanoate. L-Glutamyl-tRNA(Glu) + NADPH + H+ <=> (S)-4-Amino-5-oxopentanoate + tRNA(Glu) + NADP+ (R04109, EC 1.2.1.70). Catalysed by glutamyl-tRNA reductase: PPA0307.
3) (S)-4-Amino-5-oxopentanoate => 5-Aminolevulinate. 5-Aminolevulinate <=> (S)-4-Amino-5-oxopentanoate (R02272, EC 5.4.3.8). Catalysed by glutamate-1-semialdehyde 2,1-aminomutase: PPA0301.
4) 5-Aminolevulinate => Porphobilinogen. 2 5-Aminolevulinate <=> Porphobilinogen + 2 H2O (R00036, EC 4.2.1.24). Catalysed by porphobilinogen synthase: PPA0302.
5) Porphobilinogen => Hydroxymethylbilane. 4 Porphobilinogen + H2O <=> Hydroxymethylbilane + 4 Ammonia (R00084, EC 2.5.1.61). Catalysed by hydroxymethylbilane synthase: PPA0304.
6) Hydroxymethylbilane => Uroporphyrinogen III. Hydroxymethylbilane <=> Uroporphyrinogen III + H2O (R03165, EC 4.2.1.75). Catalysed by uroporphyrinogen-III synthase: PPA0303; uroporphyrinogen III methyltransferase / synthase: PPA0323.
7) Uroporphyrinogen III => Coproporphyrinogen III. Uroporphyrinogen III <=> Coproporphyrinogen III + 4 CO2 (R03197, EC 4.1.1.37). Catalysed by uroporphyrinogen decarboxylase: PPA0306.
8) Coproporphyrinogen III => Protoporphyrinogen IX. Reaction R03220 or R06895. No gene is listed for this step.
9) Protoporphyrinogen IX => Protoporphyrin. Protoporphyrinogen IX + 3 Oxygen <=> Protoporphyrin + 3 Hydrogen peroxide (R03222, EC 1.3.3.4). Catalysed by protoporphyrinogen/coproporphyrinogen III oxidase: PPA0305, PPA2095.
10) Protoporphyrin => Heme. Protoporphyrin + Fe2+ <=> Heme + 2 H+ (R00310, EC 4.98.1.1). Catalysed by protoporphyrin/coproporphyrin ferrochelatase: PPA0308.

Riboflavin biosynthesis, plants and bacteria, GTP => riboflavin/FMN/FAD (module M00125, partly present):
1) GTP => 2,5-Diamino-6-(5-phospho-D-ribosylamino)pyrimidin-4(3H)-one. GTP + 4 H2O <=> Formate + 2,5-Diamino-6-(5-phospho-D-ribosylamino)pyrimidin-4(3H)-one + 2 Orthophosphate (R00425, EC 3.5.4.25). Catalysed by 3,4-dihydroxy 2-butanone 4-phosphate synthase / GTP cyclohydrolase II: PPA1750.
2) 2,5-Diamino-6-(5-phospho-D-ribosylamino)pyrimidin-4(3H)-one => 5-Amino-6-(5'-phosphoribosylamino)uracil. 2,5-Diamino-6-(5-phospho-D-ribosylamino)pyrimidin-4(3H)-one + H2O <=> 5-Amino-6-(5'-phosphoribosylamino)uracil + Ammonia (R03459, EC 3.5.4.26). Catalysed by diaminohydroxyphosphoribosylaminopyrimidine deaminase / 5-amino-6-(5-phosphoribosylamino)uracil reductase: PPA1752.
3) 5-Amino-6-(5'-phosphoribosylamino)uracil => 5-Amino-6-(5'-phospho-D-ribitylamino)uracil. 5-Amino-6-(5'-phospho-D-ribitylamino)uracil + NADP+ <=> 5-Amino-6-(5'-phosphoribosylamino)uracil + NADPH + H+ (R03458, EC 1.1.1.193). Catalysed by diaminohydroxyphosphoribosylaminopyrimidine deaminase / 5-amino-6-(5-phosphoribosylamino)uracil reductase: PPA1752.
4) 5-Amino-6-(5'-phospho-D-ribitylamino)uracil => 5-Amino-6-(1-D-ribitylamino)uracil. Reaction R07280. No gene is listed for this step.
5) New starting compound: D-Ribulose 5-phosphate => L-3,4-Dihydroxybutan-2-one 4-phosphate. D-Ribulose 5-phosphate <=> L-3,4-Dihydroxybutan-2-one 4-phosphate + Formate (R07281, EC 4.1.99.12). Catalysed by 3,4-dihydroxy 2-butanone 4-phosphate synthase / GTP cyclohydrolase II: PPA1750.
6) 5-Amino-6-(1-D-ribitylamino)uracil + L-3,4-Dihydroxybutan-2-one 4-phosphate => 6,7-Dimethyl-8-(D-ribityl)lumazine. 5-Amino-6-(1-D-ribitylamino)uracil + L-3,4-Dihydroxybutan-2-one 4-phosphate <=> 6,7-Dimethyl-8-(D-ribityl)lumazine + 2 H2O + Orthophosphate (R04457, EC 2.5.1.78). Catalysed by 6,7-dimethyl-8-ribityllumazine synthase: PPA1749.
7) 6,7-Dimethyl-8-(D-ribityl)lumazine => Riboflavin. 2 6,7-Dimethyl-8-(D-ribityl)lumazine <=> Riboflavin + 5-Amino-6-(1-D-ribitylamino)uracil (R00066, EC 2.5.1.9). Catalysed by riboflavin synthase: PPA1751.
8) Riboflavin => FMN. ATP + Riboflavin <=> ADP + FMN (R00549, EC 2.7.1.26). Catalysed by riboflavin kinase / FMN adenylyltransferase: PPA1474; riboflavin kinase / FMN hydrolase: PPA0064.
9) FMN => FAD. ATP + FMN <=> Diphosphate + FAD (R00161, EC 2.7.7.2). Catalysed by riboflavin kinase / FMN adenylyltransferase: PPA1474.

Heme biosynthesis, bacteria, glutamyl-tRNA => coproporphyrin III => heme (module M00926, partly present):
1) L-Glutamyl-tRNA(Glu) => (S)-4-Amino-5-oxopentanoate. Reaction R04109 (PPA0307), as in step 2 of module M00121.
2) (S)-4-Amino-5-oxopentanoate => 5-Aminolevulinate. Reaction R02272 (PPA0301), as in step 3 of module M00121.
3) 5-Aminolevulinate => Porphobilinogen. Reaction R00036 (PPA0302), as in step 4 of module M00121.
4) Porphobilinogen => Hydroxymethylbilane. Reaction R00084 (PPA0304), as in step 5 of module M00121.
5) Hydroxymethylbilane => Uroporphyrinogen III. Reaction R03165 (PPA0303, PPA0323), as in step 6 of module M00121.
6) Uroporphyrinogen III => Coproporphyrinogen III. Reaction R03197 (PPA0306), as in step 7 of module M00121.
7) Coproporphyrinogen III => Coproporphyrin III. Coproporphyrinogen III + 3 Oxygen <=> Coproporphyrin III + 3 Hydrogen peroxide (R04178, EC 1.3.3.15). Catalysed by protoporphyrinogen/coproporphyrinogen III oxidase: PPA0305, PPA2095.
8) Coproporphyrin III => Fe-coproporphyrin III. Fe-coproporphyrin III + 2 H+ <=> Coproporphyrin III + Fe2+ (R11329, EC 4.99.1.9). Catalysed by protoporphyrin/coproporphyrin ferrochelatase: PPA0308.
9) Fe-coproporphyrin III => Heme. Reaction R11522. No gene is listed for this step.

De novo pyrimidine biosynthesis, glutamine (+ PRPP) => UMP (module M00051, partly present):
1) L-Glutamine => Carbamoyl phosphate. 2 ATP + L-Glutamine + HCO3- + H2O <=> 2 ADP + Orthophosphate + L-Glutamate + Carbamoyl phosphate (R00575, EC 6.3.5.5). Catalysed by carbamoyl-phosphate synthase large subunit: PPA1000; carbamoyl-phosphate synthase small subunit: PPA0999.
2) Carbamoyl phosphate => N-Carbamoyl-L-aspartate. Carbamoyl phosphate + L-Aspartate <=> Orthophosphate + N-Carbamoyl-L-aspartate (R01397, EC 2.1.3.2). Catalysed by aspartate carbamoyltransferase catalytic subunit: PPA0997.
3) N-Carbamoyl-L-aspartate => (S)-Dihydroorotate. (S)-Dihydroorotate + H2O <=> N-Carbamoyl-L-aspartate (R01993, EC 3.5.2.3). Catalysed by dihydroorotase: PPA0998.
4) (S)-Dihydroorotate => Orotate. (S)-Dihydroorotate + Fumarate <=> Orotate + Succinate (R01867, EC 1.3.98.1). Catalysed by dihydroorotate dehydrogenase (fumarate): PPA0161. Alternatively: (S)-Dihydroorotate + NAD+ <=> Orotate + H+ + NADH (R01869, EC 1.3.1.14). Catalysed by dihydroorotate dehydrogenase electron transfer subunit: PPA1001; dihydroorotate dehydrogenase (NAD+) catalytic subunit: PPA1002.
5) Orotate + 5-Phospho-alpha-D-ribose 1-diphosphate => Orotidine 5'-phosphate. Orotidine 5'-phosphate + Diphosphate <=> Orotate + 5-Phospho-alpha-D-ribose 1-diphosphate (R01870, EC 2.4.2.10). Catalysed by orotate phosphoribosyltransferase: PPA1004.
6) Orotidine 5'-phosphate => UMP. Orotidine 5'-phosphate <=> UMP + CO2 (R00965, EC 4.1.1.23). Catalysed by orotidine-5'-phosphate decarboxylase: PPA1003.

Menaquinone biosynthesis, chorismate (+ polyprenyl-PP) => menaquinol (module M00116, partly present):
1) Chorismate <=> Isochorismate (R01717, EC 5.4.4.2). Catalysed by menaquinone-specific isochorismate synthase: PPA0904, PPA1940.
2) Isochorismate => 2-Succinyl-5-enolpyruvyl-6-hydroxy-3-cyclohexene-1-carboxylate. Isochorismate + 2-Oxoglutarate <=> 2-Succinyl-5-enolpyruvyl-6-hydroxy-3-cyclohexene-1-carboxylate + CO2 (R08165, EC 2.2.1.9). Catalysed by 2-succinyl-5-enolpyruvyl-6-hydroxy-3-cyclohexene-1-carboxylate synthase: PPA0903.
3) 2-Succinyl-5-enolpyruvyl-6-hydroxy-3-cyclohexene-1-carboxylate => (1R,6R)-6-Hydroxy-2-succinylcyclohexa-2,4-diene-1-carboxylate. Reaction R08166. No gene is listed for this step.
